Purine and Pyrimidine Biosynthesis in an organism or community that the file does not name
Subsystem of SRR9206512.asm1 (Gibbons-Lab/2021_microbiome_course_data), a genome-scale metabolic model of an organism or community that the file does not name. It holds 28 reactions and 31 genes.
The model file names no subsystems; reactions are grouped by the subsystem or pathway that their identifiers have in BiGG, VMH, KEGG or MetaCyc, so a group may be only a fragment of its pathway.

- L-Aspartate + GTP + IMP → N6-(1,2-Dicarboxyethyl)-AMP + GDP + 2 H+ + Phosphate in the cytosol. Adenylosuccinate synthase (EC 6.3.4.4), encoded by k141_124_15.
- N6-(1,2-Dicarboxyethyl)-AMP ⇌ AMP + Fumarate in the cytosol. Adenylsuccinate lyase (EC 4.3.2.2), encoded by k141_72_39.
- (S)-2-[5-Amino-1-(5-phospho-D-ribosyl)imidazole-4-carboxamido]succinate ⇌ 5-Amino-1-(5-Phospho-D-ribosyl)imidazole-4-carboxamide + Fumarate in the cytosol. Adenylosuccinate lyase (EC 4.3.2.2), encoded by k141_72_39.
- 10-Formyltetrahydrofolate + 5-Amino-1-(5-Phospho-D-ribosyl)imidazole-4-carboxamide ⇌ 5-Formamido-1-(5-phospho-D-ribosyl)imidazole-4-carboxamide + 5,6,7,8-Tetrahydrofolate in the cytosol. Phosphoribosylaminoimidazolecarboxamide formyltransferase (EC 2.1.2.3), encoded by k141_147_21 or k141_43_49.
- H2O + IMP ⇌ 5-Formamido-1-(5-phospho-D-ribosyl)imidazole-4-carboxamide in the cytosol. IMP cyclohydrolase (EC 2.1.2.3, 3.5.4.10), encoded by k141_147_21 or k141_43_49.
- 10-Formyltetrahydrofolate + N1-(5-Phospho-D-ribosyl)glycinamide ⇌ N2-Formyl-N1-(5-phospho-D-ribosyl)glycinamide + H+ + 5,6,7,8-Tetrahydrofolate in the cytosol. Phosphoribosylglycinamide formyltransferase (EC 2.1.2.2), encoded by k141_110_28 or k141_114_47 or k141_220_69 or k141_40_128.
- ATP + N2-Formyl-N1-(5-phospho-D-ribosyl)glycinamide + L-Glutamine + H2O → ADP + 2-(Formamido)-N1-(5-phospho-D-ribosyl)acetamidine + L-Glutamate + 2 H+ + Phosphate in the cytosol. Phosphoribosylformylglycinamidine synthase (EC 6.3.5.3), encoded by k141_92_82.
- ATP + 2-(Formamido)-N1-(5-phospho-D-ribosyl)acetamidine → ADP + 5-amino-1-(5-phospho-D-ribosyl)imidazole + H+ + Phosphate in the cytosol. Phosphoribosylaminoimidazole synthase (EC 6.3.3.1), encoded by k141_114_47.
- 5-amino-1-(5-phospho-D-ribosyl)imidazole + ATP + Bicarbonate → 5-phosphoribosyl-5-carboxyaminoimidazole + ADP + H+ + Phosphate in the cytosol. Phosphoribosylaminoimidazole carboxylase (EC 6.3.4.18), encoded by k141_180_55 or k141_40_128.
- 5-amino-1-(5-phospho-D-ribosyl)imidazole-4-carboxylate ⇌ 5-phosphoribosyl-5-carboxyaminoimidazole in the cytosol. Phosphoribosylaminoimidazole carboxylase (mutase rxn) (EC 5.4.99.18), encoded by k141_180_55.
- (S)-Dihydroorotate + Fumarate → Orotate + Succinate in the cytosol. Fumarate dependent DHORD (EC 1.3.98.1), encoded by k141_169_35 or k141_19_28.
- Orotidine 5'-phosphate + Diphosphate ⇌ Orotate + 5-Phospho-alpha-D-ribose 1-diphosphate in the cytosol. Orotate phosphoribosyltransferase (EC 2.4.2.10), encoded by k141_130_82.
- L-Glutamine + H2O + 5-Phospho-alpha-D-ribose 1-diphosphate → L-Glutamate + Diphosphate + 5-Phospho-beta-D-ribosylamine in the cytosol. Glutamine phosphoribosyldiphosphate amidotransferase (EC 2.4.2.14), encoded by k141_123_29 or k141_43_9.
- ATP + Glycine + 5-Phospho-beta-D-ribosylamine ⇌ ADP + N1-(5-Phospho-D-ribosyl)glycinamide + H+ + Phosphate in the cytosol. Phosphoribosylglycinamide synthase (EC 6.3.4.13), encoded by k141_114_47.
- ATP + Formate + N1-(5-Phospho-D-ribosyl)glycinamide → ADP + N2-Formyl-N1-(5-phospho-D-ribosyl)glycinamide + H+ + Phosphate in the cytosol. GAR transformylase-T (EC 2.1.2.-), encoded by k141_220_69 or k141_40_128.
- L-Aspartate + Carbamoyl phosphate → N-Carbamoyl-L-aspartate + H+ + Phosphate in the cytosol. Aspartate carbamoyltransferase (EC 2.1.3.2), encoded by k141_30_6 or k141_43_7 or (k141_191_4 and k141_30_6).
- (S)-Dihydroorotate + H2O ⇌ N-Carbamoyl-L-aspartate + H+ in the cytosol. Dihydroorotase (EC 3.5.2.3), encoded by k141_112_121 or k141_191_4 or k141_40_20 or k141_43_7.
- ATP + L-Glutamine + H2O + UTP → ADP + CTP + L-Glutamate + 2 H+ + Phosphate in the cytosol. CTP synthase (glutamine) (EC 6.3.4.2), encoded by k141_181_50.
- (S)-Dihydroorotate + Ubiquinone-8 → Orotate + Ubiquinol-8 in the cytosol. Dihydoorotic acid dehydrogenase (quinone8), encoded by k141_19_27 or (k141_19_27 and k141_19_28).
- (S)-Dihydroorotate + Menaquinone 8 → Menaquinol 8 + Orotate in the cytosol. Dihydroorotic acid (menaquinone-8), encoded by k141_19_27 and k141_19_28.
- (S)-Dihydroorotate + O2 → Hydrogen peroxide + Orotate in the cytosol. Dihydoorotic acid dehydrogenase  irreversible (EC 1.3.99.11), encoded by k141_19_28 or (k141_19_27 and k141_19_28).
- H2O + IMP + NAD+ → H+ + NADH + Xanthosine 5'-phosphate in the cytosol. IMP dehydrogenase (EC 1.1.1.205), encoded by k141_72_10.
- ATP + Ammonium + Xanthosine 5'-phosphate → AMP + GMP + 2 H+ + Diphosphate in the cytosol. GMP synthase (EC 6.3.5.2), encoded by k141_170_95 or k141_187_27.
- DATP + GMP ⇌ DADP + GDP in the cytosol. Guanylate kinase  GMPdATP (EC 2.7.4.8), encoded by k141_116_32.
- ATP + L-Glutamine + H2O + Xanthosine 5'-phosphate → AMP + L-Glutamate + GMP + 2 H+ + Diphosphate in the cytosol. GMP synthase (EC 6.3.5.2), encoded by k141_170_95 or k141_187_27.
- H+ + Orotidine 5'-phosphate → CO2 + UMP in the cytosol. Orotidine-5'-phosphate decarboxylase (EC 4.1.1.23), encoded by k141_21_7.
- 5-amino-1-(5-phospho-D-ribosyl)imidazole-4-carboxylate + L-Aspartate + ATP → (S)-2-[5-Amino-1-(5-phospho-D-ribosyl)imidazole-4-carboxamido]succinate + ADP + H+ + Phosphate in the cytosol. Phosphoribosylaminoimidazolesuccinocarboxamide synthase (EC 6.3.2.6), encoded by k141_81_6.
- Alpha-D-Ribose 5-phosphate + Uracil ⇌ H2O + Pseudouridine 5 phosphate in the cytosol. YUMP synthetase, encoded by k141_177_98 or (k141_112_7 and k141_72_40).